Cardiolipin Biosynthesis CL(20:3(11Z,14Z,17Z)/20:4(5Z,8Z,11Z,14Z)/16:0/16:1(9Z)) (SMP0335932)

Organism: Mus musculus
Category: Metabolite Pathway / Metabolic

Description
Cardiolipin (CL) is an important component of the inner mitochondrial membrane where it constitutes about 20% of the total lipid composition. It is essential for the optimal function of numerous enzymes that are involved in mitochondrial energy metabolism (Wikipedia). Cardiolipin biosynthesis occurs mainly in the mitochondria, but there also exists an alternative synthesis route for CDP-diacylglycerol that takes place in the endoplasmic reticulum. This second route may supplement this pathway. All membrane-localized enzymes are coloured dark green in the image. First, dihydroxyacetone phosphate (or glycerone phosphate) from glycolysis is used by the cytosolic enzyme glycerol-3-phosphate dehydrogenase [NAD(+)] to synthesize sn-glycerol 3-phosphate. Second, the mitochondrial outer membrane enzyme glycerol-3-phosphate acyltransferase esterifies an acyl-group to the sn-1 position of sn-glycerol 3-phosphate to form 1-acyl-sn-glycerol 3-phosphate (lysophosphatidic acid or LPA). Third, the enzyme 1-acyl-sn-glycerol-3-phosphate acyltransferase converts LPA into phosphatidic acid (PA or 1,2-diacyl-sn-glycerol 3-phosphate) by esterifying an acyl-group to the sn-2 position of the glycerol backbone. PA is then transferred to the inner mitochondrial membrane to continue cardiolipin synthesis. Fourth, magnesium-dependent phosphatidate cytidylyltransferase catalyzes the conversion of PA into CDP-diacylglycerol. Fifth, CDP-diacylglycerol--glycerol-3-phosphate 3-phosphatidyltransferase synthesizes phosphatidylglycerophosphate (PGP). Sixth, phosphatidylglycerophosphatase and protein-tyrosine phosphatase dephosphorylates PGP to form phosphatidylglycerol (PG). Last, cardiolipin synthase catalyzes the synthesis of cardiolipin by transferring a phosphatidyl group from a second CDP-diacylglycerol to PG. It requires a divalent metal cation cofactor.

References
PMID 3027100, PMID 3755721, PMID 3015943, PMID 1721057, PMID 16682971, PMID 16141072